One subsystem of AGORA2 Klebsiella pneumoniae subsp rhinoscleris ATCC 13884, a genome-scale metabolic model of Klebsiella pneumoniae subsp rhinoscleris ATCC 13884, version 2.01: 4 reactions and 9 genes.
Reactions are grouped by the subsystem they have in other AGORA2 strains.

1. GTP:alpha-D-glucose-1-phosphate guanylyltransferase
   D-Glucose 1-phosphate + GTP + H+ => GDP-glucose + Diphosphate  (cytoplasm)
   Genes: BN1223_RS00270 or WP_002898180.1

2. CDP-3,6-dideoxy-D-glucose 2-epimerase
   CDP-3,6-dideoxy-D-glucose <=> CDP-3,6-dideoxy-D-mannose  (cytoplasm)
   Genes: BN1223_RS25650

3. Glucose-1-Phosphate Thymidylyltransferase, EC 2.7.7.24
   dTTP + D-Glucose 1-phosphate + H+ => dTDP-glucose(2-) + Diphosphate  (cytoplasm)
   Genes: WP_002883307.1 or BN1223_RS25635
   MetaNetX MNXR69063

4. DTDPglucose 4, 6-Dehydratase, EC 4.2.1.46
   dTDP-glucose(2-) => dTDP-4-dehydro-6-deoxy-alpha-D-glucose(2-) + H2O  (cytoplasm)
   Genes: WP_004181645.1 or BN1223_RS10270 or BN1223_RS25640 or BN1223_RS10260
   MetaNetX MNXR5009

Genes: BN1223_RS00270, WP_002898180.1, BN1223_RS25650, WP_002883307.1, BN1223_RS25635, WP_004181645.1, BN1223_RS10270, BN1223_RS25640, BN1223_RS10260

Subsystem: Nucleotide sugar metabolism